AGORA2 Staphylococcus aureus M0328: Peptide metabolism
Organism: Staphylococcus aureus M0328
18 reactions and 3 genes.

1. Hydrolysis of L-alanyl-L-aspartate, EC 3.4.11.23
   L-alanyl-L-aspartate + Water <-> L-alanine + L-aspartate  (cytosol)
   Genes: SYG_RS11310 or SYG_RS06055 or SYG_RS09425

2. Hydrolysis of L-alanyl-L-glutamine, EC 3.4.11.23
   L-alanyl-L-glutamine + Water <-> L-alanine + L-glutamine  (cytosol)
   Genes: SYG_RS11310 or SYG_RS06055 or SYG_RS09425

3. Hydrolysis of L-alanyl-L-glutamate, EC 3.4.11.23
   L-alanyl-L-glutamate + Water <-> L-alanine + L-glutamate  (cytosol)
   Genes: SYG_RS11310 or SYG_RS06055 or SYG_RS09425

4. Hydrolysis of L-alanylglycine, EC 3.4.11.23
   L-alanylglycine + Water <-> L-alanine + Glycine  (cytosol)
   Genes: SYG_RS11310 or SYG_RS06055 or SYG_RS09425

5. Hydrolysis of L-alanyl-L-histidine, EC 3.4.11.23
   L-alanyl-L-histidine + Water <-> L-alanine + L-histidine  (cytosol)
   Genes: SYG_RS11310 or SYG_RS06055 or SYG_RS09425

6. Hydrolysis of L-alanyl-L-leucine, EC 3.4.11.23
   L-alanyl-L-leucine + Water <-> L-alanine + L-leucine  (cytosol)
   Genes: SYG_RS11310 or SYG_RS06055 or SYG_RS09425

7. Hydrolysis of L-alanyl-L-threonine, EC 3.4.11.23
   L-alanyl-L-threonine + Water <-> L-alanine + L-threonine  (cytosol)
   Genes: SYG_RS11310 or SYG_RS06055 or SYG_RS09425

8. Hydrolysis of L-methionyl-L-alanine, EC 3.4.11.23
   Water + L-methionyl-L-alanine <-> L-alanine + L-methionine  (cytosol)
   Genes: SYG_RS11310 or SYG_RS06055 or SYG_RS09425

9. Hydrolysis of Glycyl-L-methionine, EC 3.4.11.23
   Glycyl-L-methionine + Water <-> Glycine + L-methionine  (cytosol)
   Genes: SYG_RS11310 or SYG_RS06055 or SYG_RS09425

10. Hydrolysis of Glycyl-L-asparagine, EC 3.4.11.23
   Glycyl-L-asparagine + Water <-> L-asparagine + Glycine  (cytosol)
   Genes: SYG_RS11310 or SYG_RS06055 or SYG_RS09425

11. Hydrolysis of Glycyl-L-aspartate, EC 3.4.11.23
   Glycyl-L-aspartate + Water <-> L-aspartate + Glycine  (cytosol)
   Genes: SYG_RS11310 or SYG_RS06055 or SYG_RS09425

12. Hydrolysis of Glycyl-L-glutamine, EC 3.4.11.23
   Glycyl-L-glutamine + Water <-> L-glutamine + Glycine  (cytosol)
   Genes: SYG_RS11310 or SYG_RS06055 or SYG_RS09425

13. Hydrolysis of Glycyl-L-glutamate, EC 3.4.11.23
   Glycyl-L-glutamate + Water <-> L-glutamate + Glycine  (cytosol)
   Genes: SYG_RS11310 or SYG_RS06055 or SYG_RS09425

14. Hydrolysis of Glycylleucine, EC 3.4.11.2
   Glycylleucine + Water <-> Glycine + L-leucine  (cytosol)
   Genes: SYG_RS11310 or SYG_RS06055 or SYG_RS09425

15. Hydrolysis of Glycylphenylalanine, EC 3.4.11.2
   Glycylphenylalanine + Water <-> Glycine + L-phenylalanine  (cytosol)
   Genes: SYG_RS11310 or SYG_RS06055 or SYG_RS09425

16. Hydrolysis of Prolylglycine, EC 3.4.13.18
   Glycylproline + Water <-> Glycine + L-proline  (cytosol)
   Genes: SYG_RS11310 or SYG_RS06055 or SYG_RS09425

17. Hydrolysis of Glycyl-L-tyrosine, EC 3.4.11.23
   Glycyl-L-tyrosine + Water <-> Glycine + L-tyrosine  (cytosol)
   Genes: SYG_RS11310 or SYG_RS06055 or SYG_RS09425

18. Gly-Cys aminopeptidase
   Gly-Cys + Water -> L-cysteine + Glycine  (cytosol)
   Genes: SYG_RS11310 or SYG_RS06055 or SYG_RS09425

Genes: SYG_RS11310, SYG_RS06055, SYG_RS09425